One subsystem of Achromobacter xylosoxidans GCA_001299155.1 (cristalzucsd/Achromobacter_xylosoxidans), a genome-scale metabolic model of Achromobacter xylosoxidans: 259 reactions and 214 genes (part 2 of 2).
The model file names no subsystems; reactions are grouped by the subsystem or pathway that their identifiers have in BiGG, VMH, KEGG or MetaCyc, so a group may be only a fragment of its pathway.

reaction | equation | compartment | EC | gene rule | PMID
L-phenylalanine transport out (periplasm) | L-Phenylalanine [cytoplasm] → L-Phenylalanine [periplasm] | several | - | G_CUI54623__46__1 [CUI54623.1] | -
Quinate transport (periplasm) | Quinate [periplasm] ⇌ Quinate [cytoplasm] | several | - | - | -
Cystine efflux transport | L Cystine [cytoplasm] → L Cystine [periplasm] | several | - | G_CUI60417__46__1 [CUI60417.1] | -
4-hydroxybenzoate transport out via antiporter | H+ [periplasm] + 4-Hydroxybenzoate [cytoplasm] → H+ [cytoplasm] + 4-Hydroxybenzoate [periplasm] | several | - | G_CUI73407__46__1 [CUI73407.1] | -
L-isoleucine reversible transport via proton symport (periplasm) | H+ [periplasm] + L-Isoleucine [periplasm] → H+ [cytoplasm] + L-Isoleucine [cytoplasm] | several | - | - | -
1-O-methyl-Beta-D-glucuronate transport via proton symport (periplasm) | H+ [periplasm] + 1-O-methyl-Beta-D-glucuronate [periplasm] → 1-O-methyl-Beta-D-glucuronate [cytoplasm] + H+ [cytoplasm] | several | - | - | -
Copper transport out via permease (no H+) | Cu+ [cytoplasm] → Cu+ [periplasm] | several | - | G_CUJ52018__46__1 [CUJ52018.1] or G_CUI49596__46__1 [CUI49596.1] or G_CUI29374__46__1 [CUI29374.1] or G_CUI49596__46__1 [CUI49596.1] or G_CUJ53981__46__1 [CUJ53981.1] or G_CUJ33424__46__1 [CUJ33424.1] or G_CUJ33424__46__1 [CUJ33424.1] | -
Uric acid transporter | H+ [periplasm] + Urate [periplasm] → H+ [cytoplasm] + Urate [cytoplasm] | several | - | G_CUI48214__46__1 [CUI48214.1] or G_CUI33501__46__1 [CUI33501.1] | -
L-valine reversible transport via proton symport (periplasm) | L-Valine [periplasm] + H+ [periplasm] → H+ [cytoplasm] + L-Valine [cytoplasm] | several | - | - | -
(S)-Propane-1,2-diol facilitated transport (periplasm) | (S)-Propane-1,2-diol [periplasm] ⇌ (S)-Propane-1,2-diol [cytoplasm] | several | - | - | -
Fumarate transport via proton symport (3 H) (periplasm) | Fumarate [periplasm] + 3 H+ [periplasm] → 3 H+ [cytoplasm] + Fumarate [cytoplasm] | several | - | - | -
2-Acyl-sn-glycero-3-phosphatidate (n-C14:1) transporter via facilitated diffusion (periplasm) | 2-tetradec-7-enoyl-sn-glycerol 3-phosphate [periplasm] → 2-tetradec-7-enoyl-sn-glycerol 3-phosphate [cytoplasm] | several | - | G_CUI61877__46__1 [CUI61877.1] | -
2-Acyl-sn-glycero-3-phosphatidate (n-C18:0) transporter via facilitated diffusion (periplasm) | 2-octadecanoyl-sn-glycerol 3-phosphate [periplasm] → 2-octadecanoyl-sn-glycerol 3-phosphate [cytoplasm] | several | - | G_CUI61877__46__1 [CUI61877.1] | -
2-Acyl-sn-glycero-3-phosphatidate (n-C16:0) transporter via facilitated diffusion (periplasm) | 2-hexadecanoyl-sn-glycerol 3-phosphate [periplasm] → 2-hexadecanoyl-sn-glycerol 3-phosphate [cytoplasm] | several | - | G_CUI61877__46__1 [CUI61877.1] | -
2-Acyl-sn-glycero-3-phosphatidate (n-C14:0) transporter via facilitated diffusion (periplasm) | 2-tetradecanoyl-sn-glycerol 3-phosphate [periplasm] → 2-tetradecanoyl-sn-glycerol 3-phosphate [cytoplasm] | several | - | G_CUI61877__46__1 [CUI61877.1] | -
2-Acyl-sn-glycero-3-phosphoethanolamine (n-C18:1) transporter via facilitated diffusion (periplasm) | 2-Acyl-sn-glycero-3-phosphoethanolamine (n-C18:1) [periplasm] → 2-Acyl-sn-glycero-3-phosphoethanolamine (n-C18:1) [cytoplasm] | several | - | G_CUI61877__46__1 [CUI61877.1] | -
2-Acyl-sn-glycero-3-phosphoglycerol (n-C12:0) transporter via facilitated diffusion (periplasm) | 2-Acyl-sn-glycero-3-phosphoglycerol (n-C12:0) [periplasm] → 2-Acyl-sn-glycero-3-phosphoglycerol (n-C12:0) [cytoplasm] | several | - | G_CUI61877__46__1 [CUI61877.1] | -
2-Acyl-sn-glycero-3-phosphatidate (n-C18:1) transporter via facilitated diffusion (periplasm) | 2-octadec-11-enoyl-sn-glycerol 3-phosphate [periplasm] → 2-octadec-11-enoyl-sn-glycerol 3-phosphate [cytoplasm] | several | - | G_CUI61877__46__1 [CUI61877.1] | -
2-Acyl-sn-glycero-3-phosphatidate (n-C16:1) transporter via facilitated diffusion (periplasm) | 2-hexadec-9-enoyl-sn-glycerol 3-phosphate [periplasm] → 2-hexadec-9-enoyl-sn-glycerol 3-phosphate [cytoplasm] | several | - | G_CUI61877__46__1 [CUI61877.1] | -
2-Acyl-sn-glycero-3-phosphoethanolamine (n-C16:1) transporter via facilitated diffusion (periplasm) | 2-Acyl-sn-glycero-3-phosphoethanolamine (n-C16:1) [periplasm] → 2-Acyl-sn-glycero-3-phosphoethanolamine (n-C16:1) [cytoplasm] | several | - | G_CUI61877__46__1 [CUI61877.1] | -
2-Acyl-sn-glycero-3-phosphoethanolamine (n-C14:1) transporter via facilitated diffusion (periplasm) | 2-Acyl-sn-glycero-3-phosphoethanolamine (n-C14:1) [periplasm] → 2-Acyl-sn-glycero-3-phosphoethanolamine (n-C14:1) [cytoplasm] | several | - | G_CUI61877__46__1 [CUI61877.1] | -
2-Acyl-sn-glycero-3-phosphoethanolamine (n-C18:0) transporter via facilitated diffusion (periplasm) | 2-Acyl-sn-glycero-3-phosphoethanolamine (n-C18:0) [periplasm] → 2-Acyl-sn-glycero-3-phosphoethanolamine (n-C18:0) [cytoplasm] | several | - | G_CUI61877__46__1 [CUI61877.1] | -
2-Acyl-sn-glycero-3-phosphoethanolamine (n-C16:0) transporter via facilitated diffusion (periplasm) | 2-Acyl-sn-glycero-3-phosphoethanolamine (n-C16:0) [periplasm] → 2-Acyl-sn-glycero-3-phosphoethanolamine (n-C16:0) [cytoplasm] | several | - | G_CUI61877__46__1 [CUI61877.1] | -
2-Acyl-sn-glycero-3-phosphoethanolamine (n-C14:0) transporter via facilitated diffusion (periplasm) | 2-Acyl-sn-glycero-3-phosphoethanolamine (n-C14:0) [periplasm] → 2-Acyl-sn-glycero-3-phosphoethanolamine (n-C14:0) [cytoplasm] | several | - | G_CUI61877__46__1 [CUI61877.1] | -
2-Acyl-sn-glycero-3-phosphoglycerol (n-C16:0) transporter via facilitated diffusion (periplasm) | 2-Acyl-sn-glycero-3-phosphoglycerol (n-C16:0) [periplasm] → 2-Acyl-sn-glycero-3-phosphoglycerol (n-C16:0) [cytoplasm] | several | - | G_CUI61877__46__1 [CUI61877.1] | -
2-Acyl-sn-glycero-3-phosphoglycerol (n-C14:0) transporter via facilitated diffusion (periplasm) | 2-Acyl-sn-glycero-3-phosphoglycerol (n-C14:0) [periplasm] → 2-Acyl-sn-glycero-3-phosphoglycerol (n-C14:0) [cytoplasm] | several | - | G_CUI61877__46__1 [CUI61877.1] | -
2-Acyl-sn-glycero-3-phosphoglycerol (n-C18:1) transporter via facilitated diffusion (periplasm) | 2-Acyl-sn-glycero-3-phosphoglycerol (n-C18:1) [periplasm] → 2-Acyl-sn-glycero-3-phosphoglycerol (n-C18:1) [cytoplasm] | several | - | G_CUI61877__46__1 [CUI61877.1] | -
2-Acyl-sn-glycero-3-phosphoglycerol (n-C16:1) transporter via facilitated diffusion (periplasm) | 2-Acyl-sn-glycero-3-phosphoglycerol (n-C16:1) [periplasm] → 2-Acyl-sn-glycero-3-phosphoglycerol (n-C16:1) [cytoplasm] | several | - | G_CUI61877__46__1 [CUI61877.1] | -
2-Acyl-sn-glycero-3-phosphoglycerol (n-C14:1) transporter via facilitated diffusion (periplasm) | 2-Acyl-sn-glycero-3-phosphoglycerol (n-C14:1) [periplasm] → 2-Acyl-sn-glycero-3-phosphoglycerol (n-C14:1) [cytoplasm] | several | - | G_CUI61877__46__1 [CUI61877.1] | -
2-Acyl-sn-glycero-3-phosphoglycerol (n-C18:0) transporter via facilitated diffusion (periplasm) | 2-Acyl-sn-glycero-3-phosphoglycerol (n-C18:0) [periplasm] → 2-Acyl-sn-glycero-3-phosphoglycerol (n-C18:0) [cytoplasm] | several | - | G_CUI61877__46__1 [CUI61877.1] | -
2-Acyl-sn-glycero-3-phosphatidate (n-C12:0) transporter via facilitated diffusion (periplasm) | 2-dodecanoyl-sn-glycerol 3-phosphate [periplasm] → 2-dodecanoyl-sn-glycerol 3-phosphate [cytoplasm] | several | - | G_CUI61877__46__1 [CUI61877.1] | -
2-Acyl-sn-glycero-3-phosphoethanolamine (n-C12:0) transporter via facilitated diffusion (periplasm) | 2-Acyl-sn-glycero-3-phosphoethanolamine (n-C12:0) [periplasm] → 2-Acyl-sn-glycero-3-phosphoethanolamine (n-C12:0) [cytoplasm] | several | - | G_CUI61877__46__1 [CUI61877.1] | -
Manganese (Mn+2) transport in via proton symport (periplasm) | H+ [periplasm] + Manganese [periplasm] → H+ [cytoplasm] + Manganese [cytoplasm] | several | - | G_CUJ09851__46__1 [CUJ09851.1] | -
3-phenylpropionate transport via proton symport, reversible (periplasm) | Phenylpropanoate [periplasm] + H+ [periplasm] ⇌ H+ [cytoplasm] + Phenylpropanoate [cytoplasm] | several | - | G_CUI74166__46__1 [CUI74166.1] | -
Transport of poly-?-1,6-N-acetyl-D-glucosamine (poly-?-1,6-N-acetyl-D-glucosamine synthase) | Poly-?-1,6-N-acetyl-D-glucosamine [cytoplasm] → Poly-?-1,6-N-acetyl-D-glucosamine [periplasm] | several | - | G_CUJ45914__46__1 [CUJ45914.1] | -
Coprogen transport via ABC system (periplasm) | ATP [cytoplasm] + H2O [cytoplasm] + Coprogen [periplasm] → H+ [cytoplasm] + ADP [cytoplasm] + Phosphate [cytoplasm] + Coprogen [cytoplasm] | several | - | G_CUI43886__46__1 [CUI43886.1] and G_CUI76397__46__1 [CUI76397.1] | -
Xanthosine transport via proton symport (periplasm) | H+ [periplasm] + Xanthosine [periplasm] ⇌ H+ [cytoplasm] + Xanthosine [cytoplasm] | several | - | G_CUI26969__46__1 [CUI26969.1] | -
L-galactonate transport via proton symport (periplasm) | H+ [periplasm] + L-Galactonate [periplasm] → H+ [cytoplasm] + L-Galactonate [cytoplasm] | several | - | G_CUI33641__46__1 [CUI33641.1] | -
D-galactonate transport via proton symport (periplasm) | H+ [periplasm] + D-Galactonate [periplasm] → H+ [cytoplasm] + D-Galactonate [cytoplasm] | several | - | G_CUI33641__46__1 [CUI33641.1] | -
D-glucarate transport via proton symport, reversible (periplasm) | H+ [periplasm] + D-Glucarate [periplasm] ⇌ H+ [cytoplasm] + D-Glucarate [cytoplasm] | several | - | G_CUI33641__46__1 [CUI33641.1] | -
D-glycerate transport via proton symport, reversible (periplasm) | H+ [periplasm] + (R)-Glycerate [periplasm] ⇌ H+ [cytoplasm] + (R)-Glycerate [cytoplasm] | several | - | G_CUI33641__46__1 [CUI33641.1] or G_CUI33641__46__1 [CUI33641.1] | -
D-galactarte transport via proton symport, reversible (periplasm) | H+ [periplasm] + D-Galactarate [periplasm] ⇌ H+ [cytoplasm] + D-Galactarate [cytoplasm] | several | - | G_CUI33641__46__1 [CUI33641.1] | -
Thiamine transport via ABC system (periplasm) | ATP [cytoplasm] + H2O [cytoplasm] + Thiamin [periplasm] → H+ [cytoplasm] + ADP [cytoplasm] + Phosphate [cytoplasm] + Thiamin [cytoplasm] | several | - | G_CUI26833__46__1 [CUI26833.1] | -
D-xylose transport via ABC system (periplasm) | ATP [cytoplasm] + D-Xylose [periplasm] + H2O [cytoplasm] → H+ [cytoplasm] + ADP [cytoplasm] + Phosphate [cytoplasm] + D-Xylose [cytoplasm] | several | - | G_CUJ62560__46__1 [CUJ62560.1] and G_CUJ62556__46__1 [CUJ62556.1] and G_CUJ62541__46__1 [CUJ62541.1] | -
D-allose transport via ABC system (periplasm) | D-Allose [periplasm] + ATP [cytoplasm] + H2O [cytoplasm] → H+ [cytoplasm] + D-Allose [cytoplasm] + ADP [cytoplasm] + Phosphate [cytoplasm] | several | - | G_CUJ62556__46__1 [CUJ62556.1] | -
Na+/Proline-L symporter (periplasm) | Sodium [periplasm] + L-Proline [periplasm] → L-Proline [cytoplasm] + Sodium [cytoplasm] | several | - | G_CUI31134__46__1 [CUI31134.1] | -
Adenosylcobalamin transport via ABC system (periplasm) | ATP [cytoplasm] + Adenosylcobalamin [periplasm] + H2O [cytoplasm] → Adenosylcobalamin [cytoplasm] + H+ [cytoplasm] + ADP [cytoplasm] + Phosphate [cytoplasm] | several | - | G_CUI43886__46__1 [CUI43886.1] and G_CUI43902__46__1 [CUI43902.1] | -
D-ribose transport via ABC system (periplasm) | ATP [cytoplasm] + D-Ribose [periplasm] + H2O [cytoplasm] → H+ [cytoplasm] + D-Ribose [cytoplasm] + ADP [cytoplasm] + Phosphate [cytoplasm] | several | 3.6.3.17 | G_CUJ62541__46__1 [CUJ62541.1] and G_CUJ62556__46__1 [CUJ62556.1] | -
D-galactose transport via ABC system (periplasm) | D-Galactose [periplasm] + ATP [cytoplasm] + H2O [cytoplasm] → H+ [cytoplasm] + ADP [cytoplasm] + Phosphate [cytoplasm] + D-Galactose [cytoplasm] | several | 3.6.3.17 | G_CUJ62541__46__1 [CUJ62541.1] and G_CUJ62556__46__1 [CUJ62556.1] | -
Arsenite efflux via ATP hydrolysis (periplasm) | Arsenite [cytoplasm] + ATP [cytoplasm] + H2O [cytoplasm] → H+ [cytoplasm] + ADP [cytoplasm] + Phosphate [cytoplasm] + Arsenite [periplasm] | several | 3.6.3.16 | G_CUJ55006__46__1 [CUJ55006.1] | -
D-glucose transport via ABC system (periplasm) | ATP [cytoplasm] + H2O [cytoplasm] + D-Glucose [periplasm] → H+ [cytoplasm] + ADP [cytoplasm] + Phosphate [cytoplasm] + D-Glucose [cytoplasm] | several | 3.6.3.17 | G_CUJ62556__46__1 [CUJ62556.1] and G_CUJ62541__46__1 [CUJ62541.1] | -
Orotate transport via proton symport (2 H) (periplasm) | 2 H+ [periplasm] + Orotate [periplasm] → 2 H+ [cytoplasm] + Orotate [cytoplasm] | several | - | G_CUI40642__46__1 [CUI40642.1] | -
Autoinducer-2 ABC transporter | (2R,4S)-2-methyl-2,3,3,4-tetrahydroxytetrahydrofuran [periplasm] + ATP [cytoplasm] + H2O [cytoplasm] → H+ [cytoplasm] + (2R,4S)-2-methyl-2,3,3,4-tetrahydroxytetrahydrofuran [cytoplasm] + ADP [cytoplasm] + Phosphate [cytoplasm] | several | - | G_CUJ62556__46__1 [CUJ62556.1] | -
Allantoin transport in via proton symport (periplasm) | H+ [periplasm] + Allantoin [periplasm] ⇌ H+ [cytoplasm] + Allantoin [cytoplasm] | several | - | G_CUJ41006__46__1 [CUJ41006.1] | -
Cyanate transport via proton symport (periplasm) | H+ [periplasm] + Cyanate [periplasm] → H+ [cytoplasm] + Cyanate [cytoplasm] | several | - | G_CUI42081__46__1 [CUI42081.1] | -
Deoxyuridine transport in via proton symport (periplasm) | H+ [periplasm] + Deoxyuridine [periplasm] → Deoxyuridine [cytoplasm] + H+ [cytoplasm] | several | - | G_CUJ13759__46__1 [CUJ13759.1] | -
L-xylulose transport in via proton symport (periplasm) | H+ [periplasm] + L-Xylulose [periplasm] → H+ [cytoplasm] + L-Xylulose [cytoplasm] | several | - | G_CUI36933__46__1 [CUI36933.1] and G_CUJ48479__46__1 [CUJ48479.1] and G_CUJ48557__46__1 [CUJ48557.1] | -
Deoxyinosine transport in via proton symport (periplasm) | Deoxyinosine [periplasm] + H+ [periplasm] → H+ [cytoplasm] + Deoxyinosine [cytoplasm] | several | - | G_CUJ61898__46__1 [CUJ61898.1] | -
Ethanesulfonate transport via ABC system (periplasm) | ATP [cytoplasm] + H2O [cytoplasm] + Ethanesulfonate [periplasm] → H+ [cytoplasm] + ADP [cytoplasm] + Phosphate [cytoplasm] + Ethanesulfonate [cytoplasm] | several | - | G_CUJ16960__46__1 [CUJ16960.1] and G_CUJ16814__46__1 [CUJ16814.1] and G_CUJ16762__46__1 [CUJ16762.1] | -
Methylpshophonic acid abc transporter | Methylphosphonic acid [periplasm] + ATP [cytoplasm] + H2O [cytoplasm] → H+ [cytoplasm] + Methylphosphonic acid [cytoplasm] + ADP [cytoplasm] + Phosphate [cytoplasm] | several | - | G_CUI46592__46__1 [CUI46592.1] and G_CUI46552__46__1 [CUI46552.1] and (G_CUI46572__46__1 [CUI46572.1] or G_CUI46572__46__1 [CUI46572.1]) | -
Maltose transport via ABC system (periplasm) | Maltose [periplasm] + ATP [cytoplasm] + H2O [cytoplasm] → H+ [cytoplasm] + Maltose [cytoplasm] + ADP [cytoplasm] + Phosphate [cytoplasm] | several | 3.6.3.19 | G_CUI27264__46__1 [CUI27264.1] and G_CUJ25536__46__1 [CUJ25536.1] and G_CUJ25552__46__1 [CUJ25552.1] and G_CUJ27825__46__1 [CUJ27825.1] and G_CUJ27740__46__1 [CUJ27740.1] and G_CUI63326__46__1 [CUI63326.1] and G_CUJ58275__46__1 [CUJ58275.1] and G_CUJ46544__46__1 [CUJ46544.1] and G_CUI75256__46__1 [CUI75256.1] and G_CUI77255__46__1 [CUI77255.1] and G_CUI88205__46__1 [CUI88205.1] and G_CUJ64998__46__1 [CUJ64998.1] and G_CUI48138__46__1 [CUI48138.1] and G_CUI47867__46__1 [CUI47867.1] and G_CUI32483__46__1 [CUI32483.1] and G_CUI32448__46__1 [CUI32448.1] | -
Maltohexaose transport via ABC system (periplasm) | ATP [cytoplasm] + H2O [cytoplasm] + Maltohexaose [periplasm] → H+ [cytoplasm] + ADP [cytoplasm] + Phosphate [cytoplasm] + Maltohexaose [cytoplasm] | several | - | G_CUI27264__46__1 [CUI27264.1] and G_CUJ25536__46__1 [CUJ25536.1] and G_CUJ25552__46__1 [CUJ25552.1] and G_CUJ27825__46__1 [CUJ27825.1] and G_CUJ27740__46__1 [CUJ27740.1] and G_CUI63326__46__1 [CUI63326.1] and G_CUJ58275__46__1 [CUJ58275.1] and G_CUJ46544__46__1 [CUJ46544.1] and G_CUI75256__46__1 [CUI75256.1] and G_CUI77255__46__1 [CUI77255.1] and G_CUI88205__46__1 [CUI88205.1] and G_CUJ64998__46__1 [CUJ64998.1] and G_CUI48138__46__1 [CUI48138.1] and G_CUI47867__46__1 [CUI47867.1] and G_CUI32483__46__1 [CUI32483.1] and G_CUI32448__46__1 [CUI32448.1] | -
Maltotriose transport via ABC system (periplasm) | ATP [cytoplasm] + Maltotriose [periplasm] + H2O [cytoplasm] → H+ [cytoplasm] + ADP [cytoplasm] + Phosphate [cytoplasm] + Maltotriose [cytoplasm] | several | 3.6.3 | G_CUI27264__46__1 [CUI27264.1] and G_CUJ25536__46__1 [CUJ25536.1] and G_CUJ25552__46__1 [CUJ25552.1] and G_CUJ27825__46__1 [CUJ27825.1] and G_CUJ27740__46__1 [CUJ27740.1] and G_CUI63326__46__1 [CUI63326.1] and G_CUJ58275__46__1 [CUJ58275.1] and G_CUJ46544__46__1 [CUJ46544.1] and G_CUI75256__46__1 [CUI75256.1] and G_CUI77255__46__1 [CUI77255.1] and G_CUI88205__46__1 [CUI88205.1] and G_CUJ64998__46__1 [CUJ64998.1] and G_CUI48138__46__1 [CUI48138.1] and G_CUI47867__46__1 [CUI47867.1] and G_CUI32483__46__1 [CUI32483.1] and G_CUI32448__46__1 [CUI32448.1] | -
Maltotetraose transport via ABC system (periplasm) | Maltotetraose [periplasm] + ATP [cytoplasm] + H2O [cytoplasm] → H+ [cytoplasm] + ADP [cytoplasm] + Phosphate [cytoplasm] + Maltotetraose [cytoplasm] | several | 3.6.3 | G_CUI27264__46__1 [CUI27264.1] and G_CUJ25536__46__1 [CUJ25536.1] and G_CUJ25552__46__1 [CUJ25552.1] and G_CUJ27825__46__1 [CUJ27825.1] and G_CUJ27740__46__1 [CUJ27740.1] and G_CUI63326__46__1 [CUI63326.1] and G_CUJ58275__46__1 [CUJ58275.1] and G_CUJ46544__46__1 [CUJ46544.1] and G_CUI75256__46__1 [CUI75256.1] and G_CUI77255__46__1 [CUI77255.1] and G_CUI88205__46__1 [CUI88205.1] and G_CUJ64998__46__1 [CUJ64998.1] and G_CUI48138__46__1 [CUI48138.1] and G_CUI47867__46__1 [CUI47867.1] and G_CUI32483__46__1 [CUI32483.1] and G_CUI32448__46__1 [CUI32448.1] | -
D-xylose transport in via proton symport (periplasm) | H+ [periplasm] + D-Xylose [periplasm] → H+ [cytoplasm] + D-Xylose [cytoplasm] | several | - | G_CUJ64859__46__1 [CUJ64859.1] | -
Thiol:disulfide reductase (DsbC) | Fused thiol:disulfide interchange protein (reduced) [cytoplasm] + Protein disulfide isomerase II (oxidized) [periplasm] → Fused thiol:disulfide interchange protein (oxidized) [cytoplasm] + Protein disulfide isomerase II (reduced) [periplasm] | several | - | G_CUJ18901__46__1 [CUJ18901.1] | -
Sn-Glycerol 2-phosphate transport via ABC system (periplasm) | ATP [cytoplasm] + Glycerol 2-phosphate [periplasm] + H2O [cytoplasm] → H+ [cytoplasm] + ADP [cytoplasm] + Phosphate [cytoplasm] + Glycerol 2-phosphate [cytoplasm] | several | - | G_CUI84617__46__1 [CUI84617.1] and G_CUI84708__46__1 [CUI84708.1] and G_CUI84690__46__1 [CUI84690.1] and G_CUI84635__46__1 [CUI84635.1] | -
Sn-glycerol-3-phosphoserine transport via ABC system (periplasm) | ATP [cytoplasm] + H2O [cytoplasm] + Glycerophosphoserine [periplasm] → Glycerophosphoserine [cytoplasm] + H+ [cytoplasm] + ADP [cytoplasm] + Phosphate [cytoplasm] | several | - | G_CUI84617__46__1 [CUI84617.1] and G_CUI84708__46__1 [CUI84708.1] and G_CUI84690__46__1 [CUI84690.1] and G_CUI84635__46__1 [CUI84635.1] | -
Sn-glycerol-3-phosphoethanolamine transport via ABC system (periplasm) | ATP [cytoplasm] + H2O [cytoplasm] + Sn-Glycero-3-phospho-1-inositol [periplasm] → H+ [cytoplasm] + ADP [cytoplasm] + Phosphate [cytoplasm] + Sn-Glycero-3-phospho-1-inositol [cytoplasm] | several | - | G_CUI84617__46__1 [CUI84617.1] and G_CUI84708__46__1 [CUI84708.1] and G_CUI84690__46__1 [CUI84690.1] and G_CUI84635__46__1 [CUI84635.1] | -
Sn-glycerol-3-phosphoglycerol transport via ABC system (periplasm) | ATP [cytoplasm] + H2O [cytoplasm] + Glycerophosphoglycerol [periplasm] → Glycerophosphoglycerol [cytoplasm] + H+ [cytoplasm] + ADP [cytoplasm] + Phosphate [cytoplasm] | several | - | G_CUI84617__46__1 [CUI84617.1] and G_CUI84708__46__1 [CUI84708.1] and G_CUI84690__46__1 [CUI84690.1] and G_CUI84635__46__1 [CUI84635.1] | -
Sn-Glycerol 3-phosphate transport via ABC system (periplasm) | ATP [cytoplasm] + H2O [cytoplasm] + Glycerol 3-phosphate [periplasm] → H+ [cytoplasm] + Glycerol 3-phosphate [cytoplasm] + ADP [cytoplasm] + Phosphate [cytoplasm] | several | 3.6.3.20 | G_CUI84617__46__1 [CUI84617.1] and G_CUI84708__46__1 [CUI84708.1] and G_CUI84690__46__1 [CUI84690.1] and G_CUI84635__46__1 [CUI84635.1] | -
1,4-alpha-D-glucan transport via ABC system (periplasm) | 1,4-alpha-D-glucan [periplasm] + ATP [cytoplasm] + H2O [cytoplasm] → H+ [cytoplasm] + ADP [cytoplasm] + Phosphate [cytoplasm] + 1,4-alpha-D-glucan [cytoplasm] | several | - | G_CUI84708__46__1 [CUI84708.1] and G_CUI84635__46__1 [CUI84635.1] | -
L-ascorbate transport via PEP:Pyr PTS (periplasm) | Phosphoenolpyruvate [cytoplasm] + L-Ascorbate [periplasm] → L-ascorbate-6-phosphate [cytoplasm] + Pyruvate [cytoplasm] | several | - | G_CUJ47849__46__1 [CUJ47849.1] | -
D-fructose transport via PEP:Pyr PTS (periplasm) | Phosphoenolpyruvate [cytoplasm] + D-Fructose [periplasm] → D-Fructose 1-phosphate [cytoplasm] + Pyruvate [cytoplasm] | several | - | G_CUJ47849__46__1 [CUJ47849.1] and G_CUJ47891__46__1 [CUJ47891.1] | -
2-O-alpha-mannosyl-D-glycerate transport via PEP:Pyr PTS (periplasm) | Phosphoenolpyruvate [cytoplasm] + 2(alpha-D-Mannosyl)-D-glycerate [periplasm] → 2(alpha-D-Mannosyl-6-phosphate)-D-glycerate [cytoplasm] + Pyruvate [cytoplasm] | several | - | G_CUI99597__46__1 [CUI99597.1] and G_CUJ47849__46__1 [CUJ47849.1] | -
Mannitol transport via PEP:Pyr PTS (periplasm) | Phosphoenolpyruvate [cytoplasm] + D-Mannitol [periplasm] → D-Mannitol 1-phosphate [cytoplasm] + Pyruvate [cytoplasm] | several | - | G_CUJ47849__46__1 [CUJ47849.1] | -
D-glucose transport via PEP:Pyr PTS (periplasm) | Phosphoenolpyruvate [cytoplasm] + D-Glucose [periplasm] → D-Glucose 6-phosphate [cytoplasm] + Pyruvate [cytoplasm] | several | - | G_CUJ47849__46__1 [CUJ47849.1] | -
N-acetylmuramate transport via PEP:Pyr PTS (periplasm) | Phosphoenolpyruvate [cytoplasm] + N-Acetylmuramate [periplasm] → N-acetylmuramate 6-phosphate [cytoplasm] + Pyruvate [cytoplasm] | several | - | G_CUJ47849__46__1 [CUJ47849.1] | -
D-mannose transport via PEP:Pyr PTS (periplasm) | D-Mannose [periplasm] + Phosphoenolpyruvate [cytoplasm] → D-Mannose 6-phosphate [cytoplasm] + Pyruvate [cytoplasm] | several | - | G_CUJ47849__46__1 [CUJ47849.1] | -
Maltose transport via PEP:Pyr PTS (periplasm) | Maltose [periplasm] + Phosphoenolpyruvate [cytoplasm] → Maltose 6'-phosphate [cytoplasm] + Pyruvate [cytoplasm] | several | - | G_CUJ47849__46__1 [CUJ47849.1] | -
Fructose transport via PEP:Pyr PTS (f6p generating) (periplasm) | Phosphoenolpyruvate [cytoplasm] + D-Fructose [periplasm] → D-Fructose 6-phosphate [cytoplasm] + Pyruvate [cytoplasm] | several | - | G_CUJ47849__46__1 [CUJ47849.1] | -
D-glucosamine transport via PEP:Pyr PTS (periplasm) | Phosphoenolpyruvate [cytoplasm] + D-Glucosamine [periplasm] → D-Glucosamine 6-phosphate [cytoplasm] + Pyruvate [cytoplasm] | several | - | G_CUJ47849__46__1 [CUJ47849.1] | -
2-Deoxy-D-glucose transport via PEP:Pyr PTS (periplasm) | Phosphoenolpyruvate [cytoplasm] + 2 Deoxy D glucose [periplasm] → 2 Deoxy D glucose 6 phosphate [cytoplasm] + Pyruvate [cytoplasm] | several | - | G_CUJ47849__46__1 [CUJ47849.1] | -
Arbutin transport via PEP:Pyr PTS (periplasm) | Phosphoenolpyruvate [cytoplasm] + Arbutin [periplasm] → Arbutin 6-phosphate [cytoplasm] + Pyruvate [cytoplasm] | several | - | G_CUJ47849__46__1 [CUJ47849.1] | -
Cellobiose transport via PEPPyr PTS | Phosphoenolpyruvate [cytoplasm] + Cellobiose [extracellular] → 6-Phospho-beta-D-glucosyl-(1,4)-D-glucose [cytoplasm] + Pyruvate [cytoplasm] | several | - | G_CUJ47849__46__1 [CUJ47849.1] and G_CUI42208__46__1 [CUI42208.1] | -
Chitobiose transport via PEP:Pyr PTS (periplasm) | N,N'-diacetylchitobiose [periplasm] + Phosphoenolpyruvate [cytoplasm] → Diacetylchitobiose-6-phosphate [cytoplasm] + Pyruvate [cytoplasm] | several | - | G_CUJ47849__46__1 [CUJ47849.1] and G_CUI42208__46__1 [CUI42208.1] | -
3-hydroxycinnamic acid transport via proton symport, reversible (periplasm) | H+ [periplasm] + 3-hydroxycinnamic acid [periplasm] ⇌ H+ [cytoplasm] + 3-hydroxycinnamic acid [cytoplasm] | several | - | G_CUI48498__46__1 [CUI48498.1] | -
3-(3-hydroxyphenyl)propionate transport via proton symport, reversible (periplasm) | H+ [periplasm] + 3-(3-hydroxy-phenyl)propionate [periplasm] ⇌ H+ [cytoplasm] + 3-(3-hydroxy-phenyl)propionate [cytoplasm] | several | - | G_CUI48498__46__1 [CUI48498.1] | -
Guanosine transport out via proton antiport (periplasm) | H+ [periplasm] + Guanosine [cytoplasm] → H+ [cytoplasm] + Guanosine [periplasm] | several | - | G_CUJ51076__46__1 [CUJ51076.1] | -
Protoheme transport via ABC system (periplasm) | ATP [cytoplasm] + H2O [cytoplasm] + Protoheme [cytoplasm] → H+ [cytoplasm] + Protoheme [periplasm] + ADP [cytoplasm] + Phosphate [cytoplasm] | several | 3.6.3.41 | (G_CUJ65208__46__1 [CUJ65208.1] or G_CUJ65230__46__1 [CUJ65230.1]) and G_CUJ65252__46__1 [CUJ65252.1] and G_CUJ65242__46__1 [CUJ65242.1] and G_CUJ65230__46__1 [CUJ65230.1] | -
D-alanyl-D-alanine (DalaDala) transport via ABC system (periplasm) | D-Alanyl-D-alanine [periplasm] + ATP [cytoplasm] + H2O [cytoplasm] → H+ [cytoplasm] + ADP [cytoplasm] + Phosphate [cytoplasm] + D-Alanyl-D-alanine [cytoplasm] | several | - | - | -
D-alanine transport in via proton symport (periplasm) | H+ [periplasm] + D-Alanine [periplasm] → H+ [cytoplasm] + D-Alanine [cytoplasm] | several | - | - | -
L-threonine transport via ABC system (periplasm) | ATP [cytoplasm] + L-Threonine [periplasm] + H2O [cytoplasm] → L-Threonine [cytoplasm] + H+ [cytoplasm] + ADP [cytoplasm] + Phosphate [cytoplasm] | several | - | (G_CUI55674__46__1 [CUI55674.1] or G_CUI84443__46__1 [CUI84443.1] or G_CUI84443__46__1 [CUI84443.1] or G_CUI86648__46__1 [CUI86648.1] or G_CUJ10093__46__1 [CUJ10093.1] or G_CUJ66031__46__1 [CUJ66031.1] or G_CUI97172__46__1 [CUI97172.1]) and (G_CUI84464__46__1 [CUI84464.1] or G_CUI86671__46__1 [CUI86671.1] or G_CUJ10153__46__1 [CUJ10153.1] or G_CUJ62384__46__1 [CUJ62384.1] or G_CUJ66044__46__1 [CUJ66044.1] or G_CUI97154__46__1 [CUI97154.1]) and (G_CUI84480__46__1 [CUI84480.1] or G_CUJ10173__46__1 [CUJ10173.1] or G_CUJ66053__46__1 [CUJ66053.1]) and (G_CUI84545__46__1 [CUI84545.1] or G_CUJ10191__46__1 [CUJ10191.1] or G_CUJ66065__46__1 [CUJ66065.1]) and (G_CUI84564__46__1 [CUI84564.1] or G_CUI84798__46__1 [CUI84798.1]) | -
L-threonine efflux transport via proton antiport (periplasm) | L-Threonine [cytoplasm] + H+ [periplasm] → H+ [cytoplasm] + L-Threonine [periplasm] | several | - | G_CUI97742__46__1 [CUI97742.1] | -
L-threonine  via sodium symport (periplasm) | Sodium [periplasm] + L-Threonine [periplasm] → L-Threonine [cytoplasm] + Sodium [cytoplasm] | several | - | G_CUI80173__46__1 [CUI80173.1] | -
L-threonine reversible transport via proton symport (periplasm) | H+ [periplasm] + L-Threonine [periplasm] → L-Threonine [cytoplasm] + H+ [cytoplasm] | several | - | G_CUJ51186__46__1 [CUJ51186.1] or G_CUI92738__46__1 [CUI92738.1] | -
L-arginine transport via ABC system (periplasm) | ATP [cytoplasm] + H2O [cytoplasm] + L-Arginine [periplasm] → H+ [cytoplasm] + L-Arginine [cytoplasm] + ADP [cytoplasm] + Phosphate [cytoplasm] | several | 3.6.3.21 | (G_CUI91588__46__1 [CUI91588.1] and G_CUI43521__46__1 [CUI43521.1] and G_CUI43539__46__1 [CUI43539.1]) or (G_CUJ09592__46__1 [CUJ09592.1] and G_CUI43521__46__1 [CUI43521.1] and G_CUI76271__46__1 [CUI76271.1] and G_CUI91588__46__1 [CUI91588.1] and G_CUI76292__46__1 [CUI76292.1]) | -
L-arginine transport out via proton antiport (cytoplasm to periplasm) | L-Arginine [cytoplasm] + H+ [periplasm] → H+ [cytoplasm] + L-Arginine [periplasm] | several | - | G_CUI48863__46__1 [CUI48863.1] or G_CUJ00218__46__1 [CUJ00218.1] | -
Arginine/agmatine antiport (periplasm) | Agmatine [cytoplasm] + L-Arginine [periplasm] ⇌ L-Arginine [cytoplasm] + Agmatine [periplasm] | several | - | G_CUI67983__46__1 [CUI67983.1] | -
Choline transport via ABC system (periplasm) | ATP [cytoplasm] + Choline [periplasm] + H2O [cytoplasm] → H+ [cytoplasm] + Choline [cytoplasm] + ADP [cytoplasm] + Phosphate [cytoplasm] | several | - | G_CUJ62472__46__1 [CUJ62472.1] and G_CUJ62484__46__1 [CUJ62484.1] and G_CUJ62497__46__1 [CUJ62497.1] | -
Choline transport via proton antiport (periplasm) | H+ [periplasm] + Choline [cytoplasm] → H+ [cytoplasm] + Choline [periplasm] | several | - | G_CUI64708__46__1 [CUI64708.1] | -
Choline transport via proton symport (periplasm) | H+ [periplasm] + Choline [periplasm] → H+ [cytoplasm] + Choline [cytoplasm] | several | - | G_CUI62776__46__1 [CUI62776.1] | -
L-cysteine export via ABC system (cytoplasm to periplasm) | L-Cysteine [cytoplasm] + ATP [cytoplasm] + H2O [cytoplasm] → H+ [cytoplasm] + ADP [cytoplasm] + Phosphate [cytoplasm] + L-Cysteine [periplasm] | several | 3.6.3.21 | G_CUJ50944__46__1 [CUJ50944.1] and G_CUI99359__46__1 [CUI99359.1] | -
L-cysteine uptake via ABC system (periplasm) | ATP [cytoplasm] + L-Cysteine [periplasm] + H2O [cytoplasm] → H+ [cytoplasm] + ADP [cytoplasm] + Phosphate [cytoplasm] + L-Cysteine [cytoplasm] | several | 3.6.3.21 | G_CUJ58403__46__1 [CUJ58403.1] and G_CUI43539__46__1 [CUI43539.1] and G_CUI43521__46__1 [CUI43521.1] | -
L-cysteine export via facilitated transport | L-Cysteine [cytoplasm] → L-Cysteine [periplasm] | several | - | G_CUI26523__46__1 [CUI26523.1] or G_CUJ00218__46__1 [CUJ00218.1] or G_CUI27718__46__1 [CUI27718.1] or G_CUI28387__46__1 [CUI28387.1] or G_CUI28906__46__1 [CUI28906.1] or G_CUJ56292__46__1 [CUJ56292.1] or G_CUJ44321__46__1 [CUJ44321.1] or G_CUJ61338__46__1 [CUJ61338.1] or G_CUJ54842__46__1 [CUJ54842.1] or G_CUI97680__46__1 [CUI97680.1] or G_CUI98808__46__1 [CUI98808.1] or G_CUI98808__46__1 [CUI98808.1] | -
Formate transport via diffusion (cytoplasm to periplasm) | Formate [cytoplasm] → Formate [periplasm] | several | - | - | -
Formate transport via proton symport (uptake only, periplasm) | H+ [periplasm] + Formate [periplasm] → H+ [cytoplasm] + Formate [cytoplasm] | several | - | G_CUI44748__46__1 [CUI44748.1] | -
L-leucine transport via ABC system (periplasm) | ATP [cytoplasm] + H2O [cytoplasm] + L-Leucine [periplasm] → H+ [cytoplasm] + ADP [cytoplasm] + Phosphate [cytoplasm] + L-Leucine [cytoplasm] | several | - | (G_CUI55674__46__1 [CUI55674.1] or G_CUI84443__46__1 [CUI84443.1] or G_CUI84443__46__1 [CUI84443.1] or G_CUI86648__46__1 [CUI86648.1] or G_CUJ10093__46__1 [CUJ10093.1] or G_CUJ66031__46__1 [CUJ66031.1] or G_CUI97172__46__1 [CUI97172.1]) and (G_CUI84464__46__1 [CUI84464.1] or G_CUI86671__46__1 [CUI86671.1] or G_CUJ10153__46__1 [CUJ10153.1] or G_CUJ62384__46__1 [CUJ62384.1] or G_CUJ66044__46__1 [CUJ66044.1] or G_CUI97154__46__1 [CUI97154.1]) and (G_CUI84480__46__1 [CUI84480.1] or G_CUJ10173__46__1 [CUJ10173.1] or G_CUJ66053__46__1 [CUJ66053.1]) and (G_CUI84545__46__1 [CUI84545.1] or G_CUJ10191__46__1 [CUJ10191.1] or G_CUJ66065__46__1 [CUJ66065.1]) and (G_CUI84564__46__1 [CUI84564.1] or G_CUI84798__46__1 [CUI84798.1]) | -
L-leucine transport out via proton antiport (periplasm) | H+ [periplasm] + L-Leucine [cytoplasm] → H+ [cytoplasm] + L-Leucine [periplasm] | several | - | G_CUJ54842__46__1 [CUJ54842.1] | -
L-methionine transport via ABC system (periplasm) | ATP [cytoplasm] + L-Methionine [periplasm] + H2O [cytoplasm] → H+ [cytoplasm] + ADP [cytoplasm] + L-Methionine [cytoplasm] + Phosphate [cytoplasm] | several | - | ((G_CUJ16669__46__1 [CUJ16669.1] or G_CUJ16938__46__1 [CUJ16938.1] or G_CUJ60110__46__1 [CUJ60110.1] or G_CUI83925__46__1 [CUI83925.1] or G_CUJ61733__46__1 [CUJ61733.1] or G_CUI97523__46__1 [CUI97523.1] or G_CUI99860__46__1 [CUI99860.1]) and (G_CUJ16855__46__1 [CUJ16855.1] or G_CUJ60140__46__1 [CUJ60140.1] or G_CUJ60140__46__1 [CUJ60140.1])) or G_CUJ16922__46__1 [CUJ16922.1] or G_CUJ60120__46__1 [CUJ60120.1] or G_CUJ61753__46__1 [CUJ61753.1] | -
L-methionine tranport out via proton antiport (periplasm) | H+ [periplasm] + L-Methionine [cytoplasm] → H+ [cytoplasm] + L-Methionine [periplasm] | several | - | G_CUJ54842__46__1 [CUJ54842.1] | -
L-serine via sodium symport (periplasm) | Sodium [periplasm] + L-Serine [periplasm] → L-Serine [cytoplasm] + Sodium [cytoplasm] | several | - | - | -
L-serine export via facilitated transport | L-Serine [cytoplasm] → L-Serine [periplasm] | several | - | G_CUI26523__46__1 [CUI26523.1] | -
L-serine reversible transport via proton symport (periplasm) | H+ [periplasm] + L-Serine [periplasm] → H+ [cytoplasm] + L-Serine [cytoplasm] | several | - | - | -
Glycine betaine transport via ABC system (periplasm) | ATP [cytoplasm] + H2O [cytoplasm] + Glycine betaine [periplasm] → H+ [cytoplasm] + Glycine betaine [cytoplasm] + ADP [cytoplasm] + Phosphate [cytoplasm] | several | - | G_CUJ62484__46__1 [CUJ62484.1] | -
Glycine betaine transport via proton antiport (periplasm) | Glycine betaine [cytoplasm] + H+ [periplasm] → H+ [cytoplasm] + Glycine betaine [periplasm] | several | - | G_CUJ62484__46__1 [CUJ62484.1] | -
Glycine betaine transport via proton symport (periplasm) | H+ [periplasm] + Glycine betaine [periplasm] → H+ [cytoplasm] + Glycine betaine [cytoplasm] | several | - | G_CUI62776__46__1 [CUI62776.1] | -
L-lysine transport via ABC system (periplasm) | ATP [cytoplasm] + H2O [cytoplasm] + L-Lysine [periplasm] → H+ [cytoplasm] + ADP [cytoplasm] + Phosphate [cytoplasm] + L-Lysine [cytoplasm] | several | 3.6.3.21 | G_CUJ09592__46__1 [CUJ09592.1] and G_CUI43521__46__1 [CUI43521.1] and G_CUI43539__46__1 [CUI43539.1] | -
L-lysine transport out via proton antiport (cytoplasm to periplasm) | H+ [periplasm] + L-Lysine [cytoplasm] → H+ [cytoplasm] + L-Lysine [periplasm] | several | - | G_CUI48863__46__1 [CUI48863.1] or G_CUJ00218__46__1 [CUJ00218.1] or G_CUI27718__46__1 [CUI27718.1] or G_CUI28387__46__1 [CUI28387.1] or G_CUI28906__46__1 [CUI28906.1] or G_CUJ56292__46__1 [CUJ56292.1] or G_CUJ44321__46__1 [CUJ44321.1] or G_CUJ61338__46__1 [CUJ61338.1] or G_CUJ54842__46__1 [CUJ54842.1] or G_CUI97680__46__1 [CUI97680.1] or G_CUI98808__46__1 [CUI98808.1] or G_CUI98808__46__1 [CUI98808.1] | -
L-lysine transport in via proton symport (periplasm) | H+ [periplasm] + L-Lysine [periplasm] → H+ [cytoplasm] + L-Lysine [cytoplasm] | several | - | G_CUI85839__46__1 [CUI85839.1] or G_CUI73254__46__1 [CUI73254.1] | -
Spermidine transport via ABC system (periplasm) | ATP [cytoplasm] + Spermidine [periplasm] + H2O [cytoplasm] → H+ [cytoplasm] + ADP [cytoplasm] + Phosphate [cytoplasm] + Spermidine [cytoplasm] | several | 3.6.3.31 | (G_CUI53889__46__1 [CUI53889.1] and G_CUI53835__46__1 [CUI53835.1] and G_CUI49385__46__1 [CUI49385.1] and G_CUI53850__46__1 [CUI53850.1]) or G_CUI49362__46__1 [CUI49362.1] | -
Spermidine transport out via proton antiport (periplasm) | H+ [periplasm] + Spermidine [cytoplasm] → H+ [cytoplasm] + Spermidine [periplasm] | several | - | G_CUI64708__46__1 [CUI64708.1] | -
Uracil transport in via proton symport (periplasm) | H+ [periplasm] + Uracil [periplasm] → H+ [cytoplasm] + Uracil [cytoplasm] | several | - | G_CUI48214__46__1 [CUI48214.1] or G_CUI48214__46__1 [CUI48214.1] | -
Uracil export via facillitated diffusion (periplasm) | Uracil [cytoplasm] → Uracil [periplasm] | several | - | - | -
Glycine transport in via proton symport (periplasm) | H+ [periplasm] + Glycine [periplasm] → H+ [cytoplasm] + Glycine [cytoplasm] | several | - | G_CUI62776__46__1 [CUI62776.1] | -
Glycine transport via facillitated diffusion | Glycine [cytoplasm] ⇌ Glycine [periplasm] | several | - | G_CUJ08280__46__1 [CUJ08280.1] | -
Inosine transport in via proton symport (periplasm) | H+ [periplasm] + Inosine [periplasm] → H+ [cytoplasm] + Inosine [cytoplasm] | several | - | G_CUI26951__46__1 [CUI26951.1] and G_CUI27004__46__1 [CUI27004.1] | -
Inosine transport out via proton antiport (perisplasm) | H+ [periplasm] + Inosine [cytoplasm] → H+ [cytoplasm] + Inosine [periplasm] | several | - | G_CUJ51076__46__1 [CUJ51076.1] | -

Subsystem: Transport, Inner Membrane